One subsystem of ecModel_batch (Yeast-Species-GEMs, ec_yHMPu5000034710_Kluyveromyces_dobzhanskii_GEM), a genome-scale metabolic model of an organism that the file does not name: 907 reactions and 39 genes (part 1 of 8).

reaction | equation | compartment | EC | gene rule | PMID
ethanolamine kinase | ATP + ethanolamine => ADP + H+ + O-phosphoethanolamine | cytoplasm | 2.7.1.32, 2.7.1.82 | CKI1 [A0A0A8L505_9SACH] | -
phosphoethanolamine cytidyltransferase | CTP + H+ + O-phosphoethanolamine => CDP-ethanolamine + diphosphate | cytoplasm | 2.7.7.14 | ECT1 [A0A0A8L2U8_9SACH] | -
glycerophosphodiester phosphodiesterase (glycerophosphocholine) | H2O + sn-glycero-3-phosphocholine => choline + glycerol 3-phosphate + H+ | cytoplasm | 3.1.4.46 | GDE1 [A0A0A8LAF9_9SACH] | -
choline kinase | ATP + choline => ADP + choline phosphate + H+ | cytoplasm | 2.7.1.32 | CKI1 [A0A0A8L505_9SACH] | -
choline phosphate cytididyltransferase | choline phosphate + CTP + H+ => CDP-choline + diphosphate | cytoplasm | 2.7.7.15 | PCT1 [A0A0A8L7H3_9SACH] | -
glycerol-3-phosphate acyltransferase (16:0), ER membrane | palmitoyl-CoA + glycerol 3-phosphate => coenzyme A + 1-acyl-sn-glycerol 3-phosphate (16:0) | endoplasmic reticulum membrane | 2.3.1.15, 2.3.1.42 | SCT1 [A0A0A8L4Z5_9SACH] or GPT2 [YKR067W] | -
1-acyl-sn-glycerol-3-phosphate acyltransferase (1-16:0, 2-16:1), ER membrane | palmitoleoyl-CoA(4-) + 1-acyl-sn-glycerol 3-phosphate (16:0) => coenzyme A + phosphatidate (1-16:0, 2-16:1) | endoplasmic reticulum membrane | 2.3.1.23, 2.3.1.51 | ALE1 [A0A0A8LDD9_9SACH] | -
PA phosphatase (1-16:0, 2-16:1), ER membrane | H2O + phosphatidate (1-16:0, 2-16:1) => phosphate + diglyceride (1-16:0, 2-16:1) | endoplasmic reticulum membrane | 3.1.3.4 | PAH1 [A0A0A8L657_9SACH] | -
DAG kinase (1-16:0, 2-16:1), ER membrane | diglyceride (1-16:0, 2-16:1) + CTP => H+ + phosphatidate (1-16:0, 2-16:1) + CDP | endoplasmic reticulum membrane | 2.7.1.174 | DGK1 [A0A0A8LC96_9SACH] | -
CDP-diacylglycerol synthase (1-16:0, 2-16:1), ER membrane (No1) | H+ [endoplasmic reticulum membrane] + phosphatidate (1-16:0, 2-16:1) [endoplasmic reticulum membrane] + CTP [endoplasmic reticulum membrane] + 3.1141e-05 prot_A0A0A8LC08 [cytoplasm] => diphosphate [endoplasmic reticulum membrane] + CDP-diacylglycerol (1-16:0, 2-16:1) [endoplasmic reticulum membrane] | several | - | CDS1 [A0A0A8LC08_9SACH] | -
PS synthase (1-16:0, 2-16:1), ER membrane (No1) | CDP-diacylglycerol (1-16:0, 2-16:1) [endoplasmic reticulum membrane] + L-serine [endoplasmic reticulum membrane] + 0.00017921 prot_A0A0A8LA81 [cytoplasm] => H+ [endoplasmic reticulum membrane] + CMP [endoplasmic reticulum membrane] + phosphatidyl-L-serine (1-16:0, 2-16:1) [endoplasmic reticulum membrane] | several | - | CHO1 [A0A0A8LA81_9SACH] | -
PI synthase (1-16:0, 2-16:1), ER membrane (No1) | CDP-diacylglycerol (1-16:0, 2-16:1) [endoplasmic reticulum membrane] + myo-inositol [endoplasmic reticulum membrane] + 0.00061275 prot_A0A0A8L725 [cytoplasm] => H+ [endoplasmic reticulum membrane] + CMP [endoplasmic reticulum membrane] + 1-phosphatidyl-1D-myo-inositol (1-16:0, 2-16:1) [endoplasmic reticulum membrane] | several | - | PIS1 [A0A0A8L725_9SACH] | -
CDP-diacylglycerol synthase (1-16:0, 2-16:1), ER membrane (reversible) (No1) | diphosphate [endoplasmic reticulum membrane] + CDP-diacylglycerol (1-16:0, 2-16:1) [endoplasmic reticulum membrane] + 3.1141e-05 prot_A0A0A8LC08 [cytoplasm] => H+ [endoplasmic reticulum membrane] + phosphatidate (1-16:0, 2-16:1) [endoplasmic reticulum membrane] + CTP [endoplasmic reticulum membrane] | several | - | CDS1 [A0A0A8LC08_9SACH] | -
DAG kinase (1-16:1, 2-16:1), ER membrane | diglyceride (1-16:1, 2-16:1) + CTP => H+ + phosphatidate (1-16:1, 2-16:1) + CDP | endoplasmic reticulum membrane | 2.7.1.174 | DGK1 [A0A0A8LC96_9SACH] | -
PA phosphatase (1-16:1, 2-16:1), ER membrane | H2O + phosphatidate (1-16:1, 2-16:1) => phosphate + diglyceride (1-16:1, 2-16:1) | endoplasmic reticulum membrane | 3.1.3.4 | PAH1 [A0A0A8L657_9SACH] | -
ethanolaminephosphotransferase (1-16:1, 2-16:1), ER membrane | diglyceride (1-16:1, 2-16:1) + CDP-ethanolamine => H+ + CMP + phosphatidylethanolamine (1-16:1, 2-16:1) | endoplasmic reticulum membrane | 2.7.8.1, 2.7.8.2 | EPT1 [YHR123W] | -
PE methyltransferase (1-16:1, 2-16:1), ER membrane (arm) | S-adenosyl-L-methionine + phosphatidylethanolamine (1-16:1, 2-16:1) => pmet_r_2489 | endoplasmic reticulum membrane | - | CHO2 [A0A0A8LDB3_9SACH] or OPI3 [A0A0A8LCM1_9SACH] | -
PE methyltransferase (1-16:1, 2-16:1), ER membrane (No1) | 9.7012e-06 prot_A0A0A8LDB3 [cytoplasm] + pmet_r_2489 [endoplasmic reticulum membrane] => H+ [endoplasmic reticulum membrane] + S-adenosyl-L-homocysteine [endoplasmic reticulum membrane] + phosphatidyl-N-methylethanolamine (1-16:1, 2-16:1) [endoplasmic reticulum membrane] | several | - | CHO2 [A0A0A8LDB3_9SACH] | -
phosphatidyl-N-methylethanolamine methyltransferase (1-16:1, 2-16:1), ER membrane (No1) | S-adenosyl-L-methionine [endoplasmic reticulum membrane] + phosphatidyl-N-methylethanolamine (1-16:1, 2-16:1) [endoplasmic reticulum membrane] + 3.9683e-05 prot_A0A0A8LCM1 [cytoplasm] => H+ [endoplasmic reticulum membrane] + S-adenosyl-L-homocysteine [endoplasmic reticulum membrane] + phosphatidyl-N,N-dimethylethanolamine (1-16:1, 2-16:1) [endoplasmic reticulum membrane] | several | - | OPI3 [A0A0A8LCM1_9SACH] | -
phosphatidyl-N,N-dimethylethanolamine methyltransferase (1-16:1, 2-16:1), ER membrane (No1) | S-adenosyl-L-methionine [endoplasmic reticulum membrane] + phosphatidyl-N,N-dimethylethanolamine (1-16:1, 2-16:1) [endoplasmic reticulum membrane] + 3.9683e-05 prot_A0A0A8LCM1 [cytoplasm] => H+ [endoplasmic reticulum membrane] + S-adenosyl-L-homocysteine [endoplasmic reticulum membrane] + phosphatidylcholine (1-16:1, 2-16:1) [endoplasmic reticulum membrane] | several | - | OPI3 [A0A0A8LCM1_9SACH] | -
PC phospholipase B (1-16:1, 2-16:1), ER membrane (No1) | H2O [endoplasmic reticulum membrane] + phosphatidylcholine (1-16:1, 2-16:1) [endoplasmic reticulum membrane] + 1.4065e-07 prot_A0A0A8L0A3 [cytoplasm] => H+ [endoplasmic reticulum membrane] + palmitoleate [endoplasmic reticulum membrane] + 1-acylglycerophosphocholine (16:1) [endoplasmic reticulum membrane] | several | - | NTE1 [A0A0A8L0A3_9SACH] | -
LPC phospholipase B (16:1), ER membrane (No1) | H2O [endoplasmic reticulum membrane] + 1-acylglycerophosphocholine (16:1) [endoplasmic reticulum membrane] + 1.4065e-07 prot_A0A0A8L0A3 [cytoplasm] => H+ [endoplasmic reticulum membrane] + palmitoleate [endoplasmic reticulum membrane] + sn-glycero-3-phosphocholine [endoplasmic reticulum membrane] | several | - | NTE1 [A0A0A8L0A3_9SACH] | -
PE methyltransferase (1-16:1, 2-16:1), ER membrane (No2) | 3.9683e-05 prot_A0A0A8LCM1 [cytoplasm] + pmet_r_2489 [endoplasmic reticulum membrane] => H+ [endoplasmic reticulum membrane] + S-adenosyl-L-homocysteine [endoplasmic reticulum membrane] + phosphatidyl-N-methylethanolamine (1-16:1, 2-16:1) [endoplasmic reticulum membrane] | several | - | OPI3 [A0A0A8LCM1_9SACH] | -
cholinephosphotransferase (1-16:1, 2-16:1), ER membrane | diglyceride (1-16:1, 2-16:1) + CDP-choline => H+ + CMP + phosphatidylcholine (1-16:1, 2-16:1) | endoplasmic reticulum membrane | 2.7.8.1, 2.7.8.2 | EPT1 [YHR123W] or CPT1 [A0A0A8LDR5_9SACH] | -
CDP-diacylglycerol synthase (1-16:1, 2-16:1), ER membrane (No1) | H+ [endoplasmic reticulum membrane] + phosphatidate (1-16:1, 2-16:1) [endoplasmic reticulum membrane] + CTP [endoplasmic reticulum membrane] + 3.1141e-05 prot_A0A0A8LC08 [cytoplasm] => diphosphate [endoplasmic reticulum membrane] + CDP-diacylglycerol (1-16:1, 2-16:1) [endoplasmic reticulum membrane] | several | - | CDS1 [A0A0A8LC08_9SACH] | -
PS synthase (1-16:1, 2-16:1), ER membrane (No1) | CDP-diacylglycerol (1-16:1, 2-16:1) [endoplasmic reticulum membrane] + L-serine [endoplasmic reticulum membrane] + 0.00017921 prot_A0A0A8LA81 [cytoplasm] => H+ [endoplasmic reticulum membrane] + CMP [endoplasmic reticulum membrane] + phosphatidyl-L-serine (1-16:1, 2-16:1) [endoplasmic reticulum membrane] | several | - | CHO1 [A0A0A8LA81_9SACH] | -
PI synthase (1-16:1, 2-16:1), ER membrane (No1) | CDP-diacylglycerol (1-16:1, 2-16:1) [endoplasmic reticulum membrane] + myo-inositol [endoplasmic reticulum membrane] + 0.00061275 prot_A0A0A8L725 [cytoplasm] => H+ [endoplasmic reticulum membrane] + CMP [endoplasmic reticulum membrane] + 1-phosphatidyl-1D-myo-inositol (1-16:1, 2-16:1) [endoplasmic reticulum membrane] | several | - | PIS1 [A0A0A8L725_9SACH] | -
CDP-diacylglycerol synthase (1-16:1, 2-16:1), ER membrane (reversible) (No1) | diphosphate [endoplasmic reticulum membrane] + CDP-diacylglycerol (1-16:1, 2-16:1) [endoplasmic reticulum membrane] + 3.1141e-05 prot_A0A0A8LC08 [cytoplasm] => H+ [endoplasmic reticulum membrane] + phosphatidate (1-16:1, 2-16:1) [endoplasmic reticulum membrane] + CTP [endoplasmic reticulum membrane] | several | - | CDS1 [A0A0A8LC08_9SACH] | -
DAG kinase (1-18:0, 2-16:1), ER membrane | diglyceride (1-18:0, 2-16:1) + CTP => H+ + phosphatidate (1-18:0, 2-16:1) + CDP | endoplasmic reticulum membrane | 2.7.1.174 | DGK1 [A0A0A8LC96_9SACH] | -
PA phosphatase (1-18:0, 2-16:1), ER membrane | H2O + phosphatidate (1-18:0, 2-16:1) => phosphate + diglyceride (1-18:0, 2-16:1) | endoplasmic reticulum membrane | 3.1.3.4 | PAH1 [A0A0A8L657_9SACH] | -
ethanolaminephosphotransferase (1-18:0, 2-16:1), ER membrane | diglyceride (1-18:0, 2-16:1) + CDP-ethanolamine => H+ + CMP + phosphatidylethanolamine (1-18:0, 2-16:1) | endoplasmic reticulum membrane | 2.7.8.1, 2.7.8.2 | EPT1 [YHR123W] | -
PE methyltransferase (1-18:0, 2-16:1), ER membrane (arm) | S-adenosyl-L-methionine + phosphatidylethanolamine (1-18:0, 2-16:1) => pmet_r_2490 | endoplasmic reticulum membrane | - | CHO2 [A0A0A8LDB3_9SACH] or OPI3 [A0A0A8LCM1_9SACH] | -
PE methyltransferase (1-18:0, 2-16:1), ER membrane (No1) | 9.7012e-06 prot_A0A0A8LDB3 [cytoplasm] + pmet_r_2490 [endoplasmic reticulum membrane] => H+ [endoplasmic reticulum membrane] + S-adenosyl-L-homocysteine [endoplasmic reticulum membrane] + phosphatidyl-N-methylethanolamine (1-18:0, 2-16:1) [endoplasmic reticulum membrane] | several | - | CHO2 [A0A0A8LDB3_9SACH] | -
phosphatidyl-N-methylethanolamine methyltransferase (1-18:0, 2-16:1), ER membrane (No1) | S-adenosyl-L-methionine [endoplasmic reticulum membrane] + phosphatidyl-N-methylethanolamine (1-18:0, 2-16:1) [endoplasmic reticulum membrane] + 3.9683e-05 prot_A0A0A8LCM1 [cytoplasm] => H+ [endoplasmic reticulum membrane] + S-adenosyl-L-homocysteine [endoplasmic reticulum membrane] + phosphatidyl-N,N-dimethylethanolamine (1-18:0, 2-16:1) [endoplasmic reticulum membrane] | several | - | OPI3 [A0A0A8LCM1_9SACH] | -
phosphatidyl-N,N-dimethylethanolamine methyltransferase (1-18:0, 2-16:1), ER membrane (No1) | S-adenosyl-L-methionine [endoplasmic reticulum membrane] + phosphatidyl-N,N-dimethylethanolamine (1-18:0, 2-16:1) [endoplasmic reticulum membrane] + 3.9683e-05 prot_A0A0A8LCM1 [cytoplasm] => H+ [endoplasmic reticulum membrane] + S-adenosyl-L-homocysteine [endoplasmic reticulum membrane] + phosphatidylcholine (1-18:0, 2-16:1) [endoplasmic reticulum membrane] | several | - | OPI3 [A0A0A8LCM1_9SACH] | -
PC phospholipase B (1-18:0, 2-16:1), ER membrane (No1) | H2O [endoplasmic reticulum membrane] + phosphatidylcholine (1-18:0, 2-16:1) [endoplasmic reticulum membrane] + 1.4065e-07 prot_A0A0A8L0A3 [cytoplasm] => H+ [endoplasmic reticulum membrane] + palmitoleate [endoplasmic reticulum membrane] + 1-acylglycerophosphocholine (18:0) [endoplasmic reticulum membrane] | several | - | NTE1 [A0A0A8L0A3_9SACH] | -
LPC phospholipase B (18:0), ER membrane (No1) | H2O [endoplasmic reticulum membrane] + 1-acylglycerophosphocholine (18:0) [endoplasmic reticulum membrane] + 1.4065e-07 prot_A0A0A8L0A3 [cytoplasm] => H+ [endoplasmic reticulum membrane] + stearate [endoplasmic reticulum membrane] + sn-glycero-3-phosphocholine [endoplasmic reticulum membrane] | several | - | NTE1 [A0A0A8L0A3_9SACH] | -
PE methyltransferase (1-18:0, 2-16:1), ER membrane (No2) | 3.9683e-05 prot_A0A0A8LCM1 [cytoplasm] + pmet_r_2490 [endoplasmic reticulum membrane] => H+ [endoplasmic reticulum membrane] + S-adenosyl-L-homocysteine [endoplasmic reticulum membrane] + phosphatidyl-N-methylethanolamine (1-18:0, 2-16:1) [endoplasmic reticulum membrane] | several | - | OPI3 [A0A0A8LCM1_9SACH] | -
cholinephosphotransferase (1-18:0, 2-16:1), ER membrane | diglyceride (1-18:0, 2-16:1) + CDP-choline => H+ + CMP + phosphatidylcholine (1-18:0, 2-16:1) | endoplasmic reticulum membrane | 2.7.8.1, 2.7.8.2 | EPT1 [YHR123W] or CPT1 [A0A0A8LDR5_9SACH] | -
CDP-diacylglycerol synthase (1-18:0, 2-16:1), ER membrane (No1) | H+ [endoplasmic reticulum membrane] + phosphatidate (1-18:0, 2-16:1) [endoplasmic reticulum membrane] + CTP [endoplasmic reticulum membrane] + 3.1141e-05 prot_A0A0A8LC08 [cytoplasm] => diphosphate [endoplasmic reticulum membrane] + CDP-diacylglycerol (1-18:0, 2-16:1) [endoplasmic reticulum membrane] | several | - | CDS1 [A0A0A8LC08_9SACH] | -
PS synthase (1-18:0, 2-16:1), ER membrane (No1) | CDP-diacylglycerol (1-18:0, 2-16:1) [endoplasmic reticulum membrane] + L-serine [endoplasmic reticulum membrane] + 0.00017921 prot_A0A0A8LA81 [cytoplasm] => H+ [endoplasmic reticulum membrane] + CMP [endoplasmic reticulum membrane] + phosphatidyl-L-serine (1-18:0, 2-16:1) [endoplasmic reticulum membrane] | several | - | CHO1 [A0A0A8LA81_9SACH] | -
PI synthase (1-18:0, 2-16:1), ER membrane (No1) | CDP-diacylglycerol (1-18:0, 2-16:1) [endoplasmic reticulum membrane] + myo-inositol [endoplasmic reticulum membrane] + 0.00061275 prot_A0A0A8L725 [cytoplasm] => H+ [endoplasmic reticulum membrane] + CMP [endoplasmic reticulum membrane] + 1-phosphatidyl-1D-myo-inositol (1-18:0, 2-16:1) [endoplasmic reticulum membrane] | several | - | PIS1 [A0A0A8L725_9SACH] | -
CDP-diacylglycerol synthase (1-18:0, 2-16:1), ER membrane (reversible) (No1) | diphosphate [endoplasmic reticulum membrane] + CDP-diacylglycerol (1-18:0, 2-16:1) [endoplasmic reticulum membrane] + 3.1141e-05 prot_A0A0A8LC08 [cytoplasm] => H+ [endoplasmic reticulum membrane] + phosphatidate (1-18:0, 2-16:1) [endoplasmic reticulum membrane] + CTP [endoplasmic reticulum membrane] | several | - | CDS1 [A0A0A8LC08_9SACH] | -
DAG kinase (1-18:1, 2-16:1), ER membrane | diglyceride (1-18:1, 2-16:1) + CTP => H+ + phosphatidate (1-18:1, 2-16:1) + CDP | endoplasmic reticulum membrane | 2.7.1.174 | DGK1 [A0A0A8LC96_9SACH] | -
PA phosphatase (1-18:1, 2-16:1), ER membrane | H2O + phosphatidate (1-18:1, 2-16:1) => phosphate + diglyceride (1-18:1, 2-16:1) | endoplasmic reticulum membrane | 3.1.3.4 | PAH1 [A0A0A8L657_9SACH] | -
ethanolaminephosphotransferase (1-18:1, 2-16:1), ER membrane | diglyceride (1-18:1, 2-16:1) + CDP-ethanolamine => H+ + CMP + phosphatidylethanolamine (1-18:1, 2-16:1) | endoplasmic reticulum membrane | 2.7.8.1, 2.7.8.2 | EPT1 [YHR123W] | -
PE methyltransferase (1-18:1, 2-16:1), ER membrane (arm) | S-adenosyl-L-methionine + phosphatidylethanolamine (1-18:1, 2-16:1) => pmet_r_2491 | endoplasmic reticulum membrane | - | CHO2 [A0A0A8LDB3_9SACH] or OPI3 [A0A0A8LCM1_9SACH] | -
PE methyltransferase (1-18:1, 2-16:1), ER membrane (No1) | 9.7012e-06 prot_A0A0A8LDB3 [cytoplasm] + pmet_r_2491 [endoplasmic reticulum membrane] => H+ [endoplasmic reticulum membrane] + S-adenosyl-L-homocysteine [endoplasmic reticulum membrane] + phosphatidyl-N-methylethanolamine (1-18:1, 2-16:1) [endoplasmic reticulum membrane] | several | - | CHO2 [A0A0A8LDB3_9SACH] | -
phosphatidyl-N-methylethanolamine methyltransferase (1-18:1, 2-16:1), ER membrane (No1) | S-adenosyl-L-methionine [endoplasmic reticulum membrane] + phosphatidyl-N-methylethanolamine (1-18:1, 2-16:1) [endoplasmic reticulum membrane] + 3.9683e-05 prot_A0A0A8LCM1 [cytoplasm] => H+ [endoplasmic reticulum membrane] + S-adenosyl-L-homocysteine [endoplasmic reticulum membrane] + phosphatidyl-N,N-dimethylethanolamine (1-18:1, 2-16:1) [endoplasmic reticulum membrane] | several | - | OPI3 [A0A0A8LCM1_9SACH] | -
phosphatidyl-N,N-dimethylethanolamine methyltransferase (1-18:1, 2-16:1), ER membrane (No1) | S-adenosyl-L-methionine [endoplasmic reticulum membrane] + phosphatidyl-N,N-dimethylethanolamine (1-18:1, 2-16:1) [endoplasmic reticulum membrane] + 3.9683e-05 prot_A0A0A8LCM1 [cytoplasm] => H+ [endoplasmic reticulum membrane] + S-adenosyl-L-homocysteine [endoplasmic reticulum membrane] + phosphatidylcholine (1-18:1, 2-16:1) [endoplasmic reticulum membrane] | several | - | OPI3 [A0A0A8LCM1_9SACH] | -
PC phospholipase B (1-18:1, 2-16:1), ER membrane (No1) | H2O [endoplasmic reticulum membrane] + phosphatidylcholine (1-18:1, 2-16:1) [endoplasmic reticulum membrane] + 1.4065e-07 prot_A0A0A8L0A3 [cytoplasm] => H+ [endoplasmic reticulum membrane] + palmitoleate [endoplasmic reticulum membrane] + 1-acylglycerophosphocholine (18:1) [endoplasmic reticulum membrane] | several | - | NTE1 [A0A0A8L0A3_9SACH] | -
LPC phospholipase B (18:1), ER membrane (No1) | H2O [endoplasmic reticulum membrane] + 1-acylglycerophosphocholine (18:1) [endoplasmic reticulum membrane] + 1.4065e-07 prot_A0A0A8L0A3 [cytoplasm] => H+ [endoplasmic reticulum membrane] + oleate [endoplasmic reticulum membrane] + sn-glycero-3-phosphocholine [endoplasmic reticulum membrane] | several | - | NTE1 [A0A0A8L0A3_9SACH] | -
PE methyltransferase (1-18:1, 2-16:1), ER membrane (No2) | 3.9683e-05 prot_A0A0A8LCM1 [cytoplasm] + pmet_r_2491 [endoplasmic reticulum membrane] => H+ [endoplasmic reticulum membrane] + S-adenosyl-L-homocysteine [endoplasmic reticulum membrane] + phosphatidyl-N-methylethanolamine (1-18:1, 2-16:1) [endoplasmic reticulum membrane] | several | - | OPI3 [A0A0A8LCM1_9SACH] | -
cholinephosphotransferase (1-18:1, 2-16:1), ER membrane | diglyceride (1-18:1, 2-16:1) + CDP-choline => H+ + CMP + phosphatidylcholine (1-18:1, 2-16:1) | endoplasmic reticulum membrane | 2.7.8.1, 2.7.8.2 | EPT1 [YHR123W] or CPT1 [A0A0A8LDR5_9SACH] | -
CDP-diacylglycerol synthase (1-18:1, 2-16:1), ER membrane (No1) | H+ [endoplasmic reticulum membrane] + phosphatidate (1-18:1, 2-16:1) [endoplasmic reticulum membrane] + CTP [endoplasmic reticulum membrane] + 3.1141e-05 prot_A0A0A8LC08 [cytoplasm] => diphosphate [endoplasmic reticulum membrane] + CDP-diacylglycerol (1-18:1, 2-16:1) [endoplasmic reticulum membrane] | several | - | CDS1 [A0A0A8LC08_9SACH] | -
PS synthase (1-18:1, 2-16:1), ER membrane (No1) | CDP-diacylglycerol (1-18:1, 2-16:1) [endoplasmic reticulum membrane] + L-serine [endoplasmic reticulum membrane] + 0.00017921 prot_A0A0A8LA81 [cytoplasm] => H+ [endoplasmic reticulum membrane] + CMP [endoplasmic reticulum membrane] + phosphatidyl-L-serine (1-18:1, 2-16:1) [endoplasmic reticulum membrane] | several | - | CHO1 [A0A0A8LA81_9SACH] | -
PI synthase (1-18:1, 2-16:1), ER membrane (No1) | CDP-diacylglycerol (1-18:1, 2-16:1) [endoplasmic reticulum membrane] + myo-inositol [endoplasmic reticulum membrane] + 0.00061275 prot_A0A0A8L725 [cytoplasm] => H+ [endoplasmic reticulum membrane] + CMP [endoplasmic reticulum membrane] + 1-phosphatidyl-1D-myo-inositol (1-18:1, 2-16:1) [endoplasmic reticulum membrane] | several | - | PIS1 [A0A0A8L725_9SACH] | -
CDP-diacylglycerol synthase (1-18:1, 2-16:1), ER membrane (reversible) (No1) | diphosphate [endoplasmic reticulum membrane] + CDP-diacylglycerol (1-18:1, 2-16:1) [endoplasmic reticulum membrane] + 3.1141e-05 prot_A0A0A8LC08 [cytoplasm] => H+ [endoplasmic reticulum membrane] + phosphatidate (1-18:1, 2-16:1) [endoplasmic reticulum membrane] + CTP [endoplasmic reticulum membrane] | several | - | CDS1 [A0A0A8LC08_9SACH] | -
DAG kinase (1-16:0, 2-18:1), ER membrane | diglyceride (1-16:0, 2-18:1) + CTP => H+ + phosphatidate (1-16:0, 2-18:1) + CDP | endoplasmic reticulum membrane | 2.7.1.174 | DGK1 [A0A0A8LC96_9SACH] | -
PA phosphatase (1-16:0, 2-18:1), ER membrane | H2O + phosphatidate (1-16:0, 2-18:1) => phosphate + diglyceride (1-16:0, 2-18:1) | endoplasmic reticulum membrane | 3.1.3.4 | PAH1 [A0A0A8L657_9SACH] | -
ethanolaminephosphotransferase (1-16:0, 2-18:1), ER membrane | diglyceride (1-16:0, 2-18:1) + CDP-ethanolamine => H+ + CMP + phosphatidylethanolamine (1-16:0, 2-18:1) | endoplasmic reticulum membrane | 2.7.8.1, 2.7.8.2 | EPT1 [YHR123W] | -
PE methyltransferase (1-16:0, 2-18:1), ER membrane (arm) | S-adenosyl-L-methionine + phosphatidylethanolamine (1-16:0, 2-18:1) => pmet_r_2492 | endoplasmic reticulum membrane | - | CHO2 [A0A0A8LDB3_9SACH] or OPI3 [A0A0A8LCM1_9SACH] | -
PE methyltransferase (1-16:0, 2-18:1), ER membrane (No1) | 9.7012e-06 prot_A0A0A8LDB3 [cytoplasm] + pmet_r_2492 [endoplasmic reticulum membrane] => H+ [endoplasmic reticulum membrane] + S-adenosyl-L-homocysteine [endoplasmic reticulum membrane] + phosphatidyl-N-methylethanolamine (1-16:0, 2-18:1) [endoplasmic reticulum membrane] | several | - | CHO2 [A0A0A8LDB3_9SACH] | -
phosphatidyl-N-methylethanolamine methyltransferase (1-16:0, 2-18:1), ER membrane (No1) | S-adenosyl-L-methionine [endoplasmic reticulum membrane] + phosphatidyl-N-methylethanolamine (1-16:0, 2-18:1) [endoplasmic reticulum membrane] + 3.9683e-05 prot_A0A0A8LCM1 [cytoplasm] => H+ [endoplasmic reticulum membrane] + S-adenosyl-L-homocysteine [endoplasmic reticulum membrane] + phosphatidyl-N,N-dimethylethanolamine (1-16:0, 2-18:1) [endoplasmic reticulum membrane] | several | - | OPI3 [A0A0A8LCM1_9SACH] | -
phosphatidyl-N,N-dimethylethanolamine methyltransferase (1-16:0, 2-18:1), ER membrane (No1) | S-adenosyl-L-methionine [endoplasmic reticulum membrane] + phosphatidyl-N,N-dimethylethanolamine (1-16:0, 2-18:1) [endoplasmic reticulum membrane] + 3.9683e-05 prot_A0A0A8LCM1 [cytoplasm] => H+ [endoplasmic reticulum membrane] + S-adenosyl-L-homocysteine [endoplasmic reticulum membrane] + phosphatidylcholine (1-16:0, 2-18:1) [endoplasmic reticulum membrane] | several | - | OPI3 [A0A0A8LCM1_9SACH] | -
PC phospholipase B (1-16:0, 2-18:1), ER membrane (No1) | H2O [endoplasmic reticulum membrane] + phosphatidylcholine (1-16:0, 2-18:1) [endoplasmic reticulum membrane] + 1.4065e-07 prot_A0A0A8L0A3 [cytoplasm] => H+ [endoplasmic reticulum membrane] + oleate [endoplasmic reticulum membrane] + 1-acylglycerophosphocholine (16:0) [endoplasmic reticulum membrane] | several | - | NTE1 [A0A0A8L0A3_9SACH] | -
LPC phospholipase B (16:0), ER membrane (No1) | H2O [endoplasmic reticulum membrane] + 1-acylglycerophosphocholine (16:0) [endoplasmic reticulum membrane] + 1.4065e-07 prot_A0A0A8L0A3 [cytoplasm] => H+ [endoplasmic reticulum membrane] + palmitate [endoplasmic reticulum membrane] + sn-glycero-3-phosphocholine [endoplasmic reticulum membrane] | several | - | NTE1 [A0A0A8L0A3_9SACH] | -
PE methyltransferase (1-16:0, 2-18:1), ER membrane (No2) | 3.9683e-05 prot_A0A0A8LCM1 [cytoplasm] + pmet_r_2492 [endoplasmic reticulum membrane] => H+ [endoplasmic reticulum membrane] + S-adenosyl-L-homocysteine [endoplasmic reticulum membrane] + phosphatidyl-N-methylethanolamine (1-16:0, 2-18:1) [endoplasmic reticulum membrane] | several | - | OPI3 [A0A0A8LCM1_9SACH] | -
cholinephosphotransferase (1-16:0, 2-18:1), ER membrane | diglyceride (1-16:0, 2-18:1) + CDP-choline => H+ + CMP + phosphatidylcholine (1-16:0, 2-18:1) | endoplasmic reticulum membrane | 2.7.8.1, 2.7.8.2 | EPT1 [YHR123W] or CPT1 [A0A0A8LDR5_9SACH] | -
CDP-diacylglycerol synthase (1-16:0, 2-18:1), ER membrane (No1) | H+ [endoplasmic reticulum membrane] + phosphatidate (1-16:0, 2-18:1) [endoplasmic reticulum membrane] + CTP [endoplasmic reticulum membrane] + 3.1141e-05 prot_A0A0A8LC08 [cytoplasm] => diphosphate [endoplasmic reticulum membrane] + CDP-diacylglycerol (1-16:0, 2-18:1) [endoplasmic reticulum membrane] | several | - | CDS1 [A0A0A8LC08_9SACH] | -
PS synthase (1-16:0, 2-18:1), ER membrane (No1) | CDP-diacylglycerol (1-16:0, 2-18:1) [endoplasmic reticulum membrane] + L-serine [endoplasmic reticulum membrane] + 0.00017921 prot_A0A0A8LA81 [cytoplasm] => H+ [endoplasmic reticulum membrane] + CMP [endoplasmic reticulum membrane] + phosphatidyl-L-serine (1-16:0, 2-18:1) [endoplasmic reticulum membrane] | several | - | CHO1 [A0A0A8LA81_9SACH] | -
PI synthase (1-16:0, 2-18:1), ER membrane (No1) | CDP-diacylglycerol (1-16:0, 2-18:1) [endoplasmic reticulum membrane] + myo-inositol [endoplasmic reticulum membrane] + 0.00061275 prot_A0A0A8L725 [cytoplasm] => H+ [endoplasmic reticulum membrane] + CMP [endoplasmic reticulum membrane] + 1-phosphatidyl-1D-myo-inositol (1-16:0, 2-18:1) [endoplasmic reticulum membrane] | several | - | PIS1 [A0A0A8L725_9SACH] | -
CDP-diacylglycerol synthase (1-16:0, 2-18:1), ER membrane (reversible) (No1) | diphosphate [endoplasmic reticulum membrane] + CDP-diacylglycerol (1-16:0, 2-18:1) [endoplasmic reticulum membrane] + 3.1141e-05 prot_A0A0A8LC08 [cytoplasm] => H+ [endoplasmic reticulum membrane] + phosphatidate (1-16:0, 2-18:1) [endoplasmic reticulum membrane] + CTP [endoplasmic reticulum membrane] | several | - | CDS1 [A0A0A8LC08_9SACH] | -
DAG kinase (1-16:1, 2-18:1), ER membrane | diglyceride (1-16:1, 2-18:1) + CTP => H+ + phosphatidate (1-16:1, 2-18:1) + CDP | endoplasmic reticulum membrane | 2.7.1.174 | DGK1 [A0A0A8LC96_9SACH] | -
PA phosphatase (1-16:1, 2-18:1), ER membrane | H2O + phosphatidate (1-16:1, 2-18:1) => phosphate + diglyceride (1-16:1, 2-18:1) | endoplasmic reticulum membrane | 3.1.3.4 | PAH1 [A0A0A8L657_9SACH] | -
ethanolaminephosphotransferase (1-16:1, 2-18:1), ER membrane | diglyceride (1-16:1, 2-18:1) + CDP-ethanolamine => H+ + CMP + phosphatidylethanolamine (1-16:1, 2-18:1) | endoplasmic reticulum membrane | 2.7.8.1, 2.7.8.2 | EPT1 [YHR123W] | -
PE methyltransferase (1-16:1, 2-18:1), ER membrane (arm) | S-adenosyl-L-methionine + phosphatidylethanolamine (1-16:1, 2-18:1) => pmet_r_2493 | endoplasmic reticulum membrane | - | CHO2 [A0A0A8LDB3_9SACH] or OPI3 [A0A0A8LCM1_9SACH] | -
PE methyltransferase (1-16:1, 2-18:1), ER membrane (No1) | 9.7012e-06 prot_A0A0A8LDB3 [cytoplasm] + pmet_r_2493 [endoplasmic reticulum membrane] => H+ [endoplasmic reticulum membrane] + S-adenosyl-L-homocysteine [endoplasmic reticulum membrane] + phosphatidyl-N-methylethanolamine (1-16:1, 2-18:1) [endoplasmic reticulum membrane] | several | - | CHO2 [A0A0A8LDB3_9SACH] | -
phosphatidyl-N-methylethanolamine methyltransferase (1-16:1, 2-18:1), ER membrane (No1) | S-adenosyl-L-methionine [endoplasmic reticulum membrane] + phosphatidyl-N-methylethanolamine (1-16:1, 2-18:1) [endoplasmic reticulum membrane] + 3.9683e-05 prot_A0A0A8LCM1 [cytoplasm] => H+ [endoplasmic reticulum membrane] + S-adenosyl-L-homocysteine [endoplasmic reticulum membrane] + phosphatidyl-N,N-dimethylethanolamine (1-16:1, 2-18:1) [endoplasmic reticulum membrane] | several | - | OPI3 [A0A0A8LCM1_9SACH] | -
phosphatidyl-N,N-dimethylethanolamine methyltransferase (1-16:1, 2-18:1), ER membrane (No1) | S-adenosyl-L-methionine [endoplasmic reticulum membrane] + phosphatidyl-N,N-dimethylethanolamine (1-16:1, 2-18:1) [endoplasmic reticulum membrane] + 3.9683e-05 prot_A0A0A8LCM1 [cytoplasm] => H+ [endoplasmic reticulum membrane] + S-adenosyl-L-homocysteine [endoplasmic reticulum membrane] + phosphatidylcholine (1-16:1, 2-18:1) [endoplasmic reticulum membrane] | several | - | OPI3 [A0A0A8LCM1_9SACH] | -
PC phospholipase B (1-16:1, 2-18:1), ER membrane (No1) | H2O [endoplasmic reticulum membrane] + phosphatidylcholine (1-16:1, 2-18:1) [endoplasmic reticulum membrane] + 1.4065e-07 prot_A0A0A8L0A3 [cytoplasm] => H+ [endoplasmic reticulum membrane] + oleate [endoplasmic reticulum membrane] + 1-acylglycerophosphocholine (16:1) [endoplasmic reticulum membrane] | several | - | NTE1 [A0A0A8L0A3_9SACH] | -
PE methyltransferase (1-16:1, 2-18:1), ER membrane (No2) | 3.9683e-05 prot_A0A0A8LCM1 [cytoplasm] + pmet_r_2493 [endoplasmic reticulum membrane] => H+ [endoplasmic reticulum membrane] + S-adenosyl-L-homocysteine [endoplasmic reticulum membrane] + phosphatidyl-N-methylethanolamine (1-16:1, 2-18:1) [endoplasmic reticulum membrane] | several | - | OPI3 [A0A0A8LCM1_9SACH] | -
cholinephosphotransferase (1-16:1, 2-18:1), ER membrane | diglyceride (1-16:1, 2-18:1) + CDP-choline => H+ + CMP + phosphatidylcholine (1-16:1, 2-18:1) | endoplasmic reticulum membrane | 2.7.8.1, 2.7.8.2 | EPT1 [YHR123W] or CPT1 [A0A0A8LDR5_9SACH] | -
CDP-diacylglycerol synthase (1-16:1, 2-18:1), ER membrane (No1) | H+ [endoplasmic reticulum membrane] + phosphatidate (1-16:1, 2-18:1) [endoplasmic reticulum membrane] + CTP [endoplasmic reticulum membrane] + 3.1141e-05 prot_A0A0A8LC08 [cytoplasm] => diphosphate [endoplasmic reticulum membrane] + CDP-diacylglycerol (1-16:1, 2-18:1) [endoplasmic reticulum membrane] | several | - | CDS1 [A0A0A8LC08_9SACH] | -
PS synthase (1-16:1, 2-18:1), ER membrane (No1) | CDP-diacylglycerol (1-16:1, 2-18:1) [endoplasmic reticulum membrane] + L-serine [endoplasmic reticulum membrane] + 0.00017921 prot_A0A0A8LA81 [cytoplasm] => H+ [endoplasmic reticulum membrane] + CMP [endoplasmic reticulum membrane] + phosphatidyl-L-serine (1-16:1, 2-18:1) [endoplasmic reticulum membrane] | several | - | CHO1 [A0A0A8LA81_9SACH] | -
PI synthase (1-16:1, 2-18:1), ER membrane (No1) | CDP-diacylglycerol (1-16:1, 2-18:1) [endoplasmic reticulum membrane] + myo-inositol [endoplasmic reticulum membrane] + 0.00061275 prot_A0A0A8L725 [cytoplasm] => H+ [endoplasmic reticulum membrane] + CMP [endoplasmic reticulum membrane] + 1-phosphatidyl-1D-myo-inositol (1-16:1, 2-18:1) [endoplasmic reticulum membrane] | several | - | PIS1 [A0A0A8L725_9SACH] | -
CDP-diacylglycerol synthase (1-16:1, 2-18:1), ER membrane (reversible) (No1) | diphosphate [endoplasmic reticulum membrane] + CDP-diacylglycerol (1-16:1, 2-18:1) [endoplasmic reticulum membrane] + 3.1141e-05 prot_A0A0A8LC08 [cytoplasm] => H+ [endoplasmic reticulum membrane] + phosphatidate (1-16:1, 2-18:1) [endoplasmic reticulum membrane] + CTP [endoplasmic reticulum membrane] | several | - | CDS1 [A0A0A8LC08_9SACH] | -
DAG kinase (1-18:0, 2-18:1), ER membrane | diglyceride (1-18:0, 2-18:1) + CTP => H+ + phosphatidate (1-18:0, 2-18:1) + CDP | endoplasmic reticulum membrane | 2.7.1.174 | DGK1 [A0A0A8LC96_9SACH] | -
PA phosphatase (1-18:0, 2-18:1), ER membrane | H2O + phosphatidate (1-18:0, 2-18:1) => phosphate + diglyceride (1-18:0, 2-18:1) | endoplasmic reticulum membrane | 3.1.3.4 | PAH1 [A0A0A8L657_9SACH] | -
ethanolaminephosphotransferase (1-18:0, 2-18:1), ER membrane | diglyceride (1-18:0, 2-18:1) + CDP-ethanolamine => H+ + CMP + phosphatidylethanolamine (1-18:0, 2-18:1) | endoplasmic reticulum membrane | 2.7.8.1, 2.7.8.2 | EPT1 [YHR123W] | -
PE methyltransferase (1-18:0, 2-18:1), ER membrane (arm) | S-adenosyl-L-methionine + phosphatidylethanolamine (1-18:0, 2-18:1) => pmet_r_2494 | endoplasmic reticulum membrane | - | CHO2 [A0A0A8LDB3_9SACH] or OPI3 [A0A0A8LCM1_9SACH] | -
PE methyltransferase (1-18:0, 2-18:1), ER membrane (No1) | 9.7012e-06 prot_A0A0A8LDB3 [cytoplasm] + pmet_r_2494 [endoplasmic reticulum membrane] => H+ [endoplasmic reticulum membrane] + S-adenosyl-L-homocysteine [endoplasmic reticulum membrane] + phosphatidyl-N-methylethanolamine (1-18:0, 2-18:1) [endoplasmic reticulum membrane] | several | - | CHO2 [A0A0A8LDB3_9SACH] | -
phosphatidyl-N-methylethanolamine methyltransferase (1-18:0, 2-18:1), ER membrane (No1) | S-adenosyl-L-methionine [endoplasmic reticulum membrane] + phosphatidyl-N-methylethanolamine (1-18:0, 2-18:1) [endoplasmic reticulum membrane] + 3.9683e-05 prot_A0A0A8LCM1 [cytoplasm] => H+ [endoplasmic reticulum membrane] + S-adenosyl-L-homocysteine [endoplasmic reticulum membrane] + phosphatidyl-N,N-dimethylethanolamine (1-18:0, 2-18:1) [endoplasmic reticulum membrane] | several | - | OPI3 [A0A0A8LCM1_9SACH] | -
phosphatidyl-N,N-dimethylethanolamine methyltransferase (1-18:0, 2-18:1), ER membrane (No1) | S-adenosyl-L-methionine [endoplasmic reticulum membrane] + phosphatidyl-N,N-dimethylethanolamine (1-18:0, 2-18:1) [endoplasmic reticulum membrane] + 3.9683e-05 prot_A0A0A8LCM1 [cytoplasm] => H+ [endoplasmic reticulum membrane] + S-adenosyl-L-homocysteine [endoplasmic reticulum membrane] + phosphatidylcholine (1-18:0, 2-18:1) [endoplasmic reticulum membrane] | several | - | OPI3 [A0A0A8LCM1_9SACH] | -
PC phospholipase B (1-18:0, 2-18:1), ER membrane (No1) | H2O [endoplasmic reticulum membrane] + phosphatidylcholine (1-18:0, 2-18:1) [endoplasmic reticulum membrane] + 1.4065e-07 prot_A0A0A8L0A3 [cytoplasm] => H+ [endoplasmic reticulum membrane] + oleate [endoplasmic reticulum membrane] + 1-acylglycerophosphocholine (18:0) [endoplasmic reticulum membrane] | several | - | NTE1 [A0A0A8L0A3_9SACH] | -
PE methyltransferase (1-18:0, 2-18:1), ER membrane (No2) | 3.9683e-05 prot_A0A0A8LCM1 [cytoplasm] + pmet_r_2494 [endoplasmic reticulum membrane] => H+ [endoplasmic reticulum membrane] + S-adenosyl-L-homocysteine [endoplasmic reticulum membrane] + phosphatidyl-N-methylethanolamine (1-18:0, 2-18:1) [endoplasmic reticulum membrane] | several | - | OPI3 [A0A0A8LCM1_9SACH] | -
cholinephosphotransferase (1-18:0, 2-18:1), ER membrane | diglyceride (1-18:0, 2-18:1) + CDP-choline => H+ + CMP + phosphatidylcholine (1-18:0, 2-18:1) | endoplasmic reticulum membrane | 2.7.8.1, 2.7.8.2 | EPT1 [YHR123W] or CPT1 [A0A0A8LDR5_9SACH] | -
CDP-diacylglycerol synthase (1-18:0, 2-18:1), ER membrane (No1) | H+ [endoplasmic reticulum membrane] + phosphatidate (1-18:0, 2-18:1) [endoplasmic reticulum membrane] + CTP [endoplasmic reticulum membrane] + 3.1141e-05 prot_A0A0A8LC08 [cytoplasm] => diphosphate [endoplasmic reticulum membrane] + CDP-diacylglycerol (1-18:0, 2-18:1) [endoplasmic reticulum membrane] | several | - | CDS1 [A0A0A8LC08_9SACH] | -
PS synthase (1-18:0, 2-18:1), ER membrane (No1) | CDP-diacylglycerol (1-18:0, 2-18:1) [endoplasmic reticulum membrane] + L-serine [endoplasmic reticulum membrane] + 0.00017921 prot_A0A0A8LA81 [cytoplasm] => H+ [endoplasmic reticulum membrane] + CMP [endoplasmic reticulum membrane] + phosphatidyl-L-serine (1-18:0, 2-18:1) [endoplasmic reticulum membrane] | several | - | CHO1 [A0A0A8LA81_9SACH] | -
PI synthase (1-18:0, 2-18:1), ER membrane (No1) | CDP-diacylglycerol (1-18:0, 2-18:1) [endoplasmic reticulum membrane] + myo-inositol [endoplasmic reticulum membrane] + 0.00061275 prot_A0A0A8L725 [cytoplasm] => H+ [endoplasmic reticulum membrane] + CMP [endoplasmic reticulum membrane] + 1-phosphatidyl-1D-myo-inositol (1-18:0, 2-18:1) [endoplasmic reticulum membrane] | several | - | PIS1 [A0A0A8L725_9SACH] | -
CDP-diacylglycerol synthase (1-18:0, 2-18:1), ER membrane (reversible) (No1) | diphosphate [endoplasmic reticulum membrane] + CDP-diacylglycerol (1-18:0, 2-18:1) [endoplasmic reticulum membrane] + 3.1141e-05 prot_A0A0A8LC08 [cytoplasm] => H+ [endoplasmic reticulum membrane] + phosphatidate (1-18:0, 2-18:1) [endoplasmic reticulum membrane] + CTP [endoplasmic reticulum membrane] | several | - | CDS1 [A0A0A8LC08_9SACH] | -
DAG kinase (1-18:1, 2-18:1), ER membrane | diglyceride (1-18:1, 2-18:1) + CTP => H+ + phosphatidate (1-18:1, 2-18:1) + CDP | endoplasmic reticulum membrane | 2.7.1.174 | DGK1 [A0A0A8LC96_9SACH] | -
PA phosphatase (1-18:1, 2-18:1), ER membrane | H2O + phosphatidate (1-18:1, 2-18:1) => phosphate + diglyceride (1-18:1, 2-18:1) | endoplasmic reticulum membrane | 3.1.3.4 | PAH1 [A0A0A8L657_9SACH] | -
ethanolaminephosphotransferase (1-18:1, 2-18:1), ER membrane | diglyceride (1-18:1, 2-18:1) + CDP-ethanolamine => H+ + CMP + phosphatidylethanolamine (1-18:1, 2-18:1) | endoplasmic reticulum membrane | 2.7.8.1, 2.7.8.2 | EPT1 [YHR123W] | -

Subsystem: Glycerophospholipid metabolism